Vitamin B6 metabolism - Erwinia amylovora CFBP1430
KEGG pathway eam00750
Organism: Erwinia amylovora CFBP1430 (Prokaryotes > Bacteria > Enterobacteria > Erwinia)
Projected from a reference pathway through KEGG orthologs, so not all of it need apply to this organism.
Class: Metabolism > Metabolism of cofactors and vitamins

[Pyridoxal phosphate biosynthesis, erythrose-4P => pyridoxal-P (module M00124, complete in this genome)]
Step 1: D-Erythrose 4-phosphate <=> 4-Phospho-D-erythronate. D-Erythrose 4-phosphate + NAD+ + H2O <=> 4-Phospho-D-erythronate + NADH + H+ (R01825, EC 1.2.1.72). Catalysed by D-erythrose 4-phosphate dehydrogenase: epd (EAMY_0617).
Step 2: 4-Phospho-D-erythronate <=> 2-Oxo-3-hydroxy-4-phosphobutanoate. 4-Phospho-D-erythronate + NAD+ <=> 2-Oxo-3-hydroxy-4-phosphobutanoate + NADH + H+ (R04210, EC 1.1.1.290). Catalysed by erythronate-4-phosphate dehydrogenase: pdxB (EAMY_2413).
Step 3: 2-Oxo-3-hydroxy-4-phosphobutanoate <=> O-Phospho-4-hydroxy-L-threonine. O-Phospho-4-hydroxy-L-threonine + 2-Oxoglutarate <=> 2-Oxo-3-hydroxy-4-phosphobutanoate + L-Glutamate (R05085, EC 2.6.1.52). Catalysed by phosphoserine aminotransferase: serC (EAMY_1344).
Step 4: O-Phospho-4-hydroxy-L-threonine => 2-Amino-3-oxo-4-phosphonooxybutyrate. O-Phospho-4-hydroxy-L-threonine + NAD+ <=> 2-Amino-3-oxo-4-phosphonooxybutyrate + NADH + H+ (R05681, EC 1.1.1.262). Catalysed by 4-hydroxythreonine-4-phosphate dehydrogenase: pdxA (EAMY_2925).
Step 5: 2-Amino-3-oxo-4-phosphonooxybutyrate => 3-Amino-2-oxopropyl phosphate. 2-Amino-3-oxo-4-phosphonooxybutyrate <=> 3-Amino-2-oxopropyl phosphate + CO2 (R07406, EC 1.1.1.262). Catalysed by 4-hydroxythreonine-4-phosphate dehydrogenase: pdxA.
Step 6: 3-Amino-2-oxopropyl phosphate => Pyridoxine phosphate. 3-Amino-2-oxopropyl phosphate + 1-Deoxy-D-xylulose 5-phosphate <=> Pyridoxine phosphate + Orthophosphate + 2 H2O (R05838, EC 2.6.99.2). Catalysed by pyridoxine 5-phosphate synthase: pdxJ (EAMY_2619).
Step 7: Pyridoxine phosphate => Pyridoxal phosphate. Pyridoxine phosphate + Oxygen <=> Hydrogen peroxide + Pyridoxal phosphate (R00278, EC 1.4.3.5). Catalysed by pyridoxamine 5'-phosphate oxidase: pdxH (EAMY_1706).

[Further reactions]
  O-Phospho-4-hydroxy-L-threonine => 4-Hydroxy-L-threonine. O-Phospho-4-hydroxy-L-threonine + H2O <=> 4-Hydroxy-L-threonine + Orthophosphate (R05086, EC 4.2.3.1). Catalysed by threonine synthase: thrC (EAMY_2949).
  Pyridoxal => Pyridoxal phosphate. ATP + Pyridoxal <=> ADP + Pyridoxal phosphate (R00174, EC 2.7.1.35). Catalysed by pyridoxine kinase: pdxY1 (EAMY_1708).
  Pyridoxine <=> Pyridoxal. Pyridoxine + Oxygen <=> Pyridoxal + Hydrogen peroxide (R01711, EC 1.4.3.5). Catalysed by pyridoxamine 5'-phosphate oxidase: pdxH.
  Pyridoxine => Pyridoxine phosphate. ATP + Pyridoxine <=> ADP + Pyridoxine phosphate (R01909, EC 2.7.1.35). Catalysed by pyridoxine kinase: pdxY1.
  Pyridoxamine phosphate => Pyridoxal phosphate. Pyridoxamine phosphate + H2O + Oxygen <=> Pyridoxal phosphate + Ammonia + Hydrogen peroxide (R00277, EC 1.4.3.5). Catalysed by pyridoxamine 5'-phosphate oxidase: pdxH.
  Pyridoxamine <=> Pyridoxal. Pyridoxamine + H2O + Oxygen <=> Pyridoxal + Ammonia + Hydrogen peroxide (R01710, EC 1.4.3.5). Catalysed by pyridoxamine 5'-phosphate oxidase: pdxH.
  Pyridoxamine => Pyridoxamine phosphate. ATP + Pyridoxamine <=> ADP + Pyridoxamine phosphate (R02493, EC 2.7.1.35). Catalysed by pyridoxine kinase: pdxY1.

[Compounds on the reference map, across all species]
Pyridoxal phosphate; L-Glutamine; D-Ribose 5-phosphate; D-Glyceraldehyde 3-phosphate; Succinate semialdehyde; Pyridoxal; Glycolaldehyde; D-Erythrose 4-phosphate; Pyridoxine; Pyridoxamine; Pyridoxine phosphate; Pyridoxamine phosphate; 4-Pyridoxate; 4-Pyridoxolactone; 2-(Acetamidomethylene)succinate; 3-Hydroxy-2-methylpyridine-5-carboxylate; 4-Phospho-D-erythronate; 2-(Hydroxymethyl)-4-oxobutanoate; 3-Hydroxy-2-methylpyridine-4,5-dicarboxylate; 2-(Hydroxymethyl)-3-(acetamidomethylene)succinate; 3-Hydroxy-4-hydroxymethyl-2-methylpyridine-5-carboxylate; 2-Methyl-3-hydroxy-5-formylpyridine-4-carboxylate; Isopyridoxal; 5-Pyridoxolactone; 2-Oxo-3-hydroxy-4-phosphobutanoate; O-Phospho-4-hydroxy-L-threonine; 4-Hydroxy-L-threonine; 2-Amino-3-oxo-4-phosphonooxybutyrate; 3-Amino-2-oxopropyl phosphate

[Modules complete in this genome]
  Pyridoxal phosphate biosynthesis, erythrose-4P => pyridoxal-P (M00124)

[Related pathways]
  Glycolysis / Gluconeogenesis; Pentose phosphate pathway; Glyoxylate and dicarboxylate metabolism; Butanoate metabolism; Thiamine metabolism
